A KEGG organism pathway
Organism: Stenotrophomonas sp. LM091 (Prokaryotes > Bacteria > other Gammaproteobacteria > Stenotrophomonas)
Genes are placed on KEGG's reference pathway by orthology. The organism may not use every step.

Reaction sequence 1:
1) D-Fructose 6-phosphate => D-Glucosamine 6-phosphate. L-Glutamine + D-Fructose 6-phosphate <=> L-Glutamate + D-Glucosamine 6-phosphate (R00768, EC 2.6.1.16). Catalysed by glutamine---fructose-6-phosphate transaminase (isomerizing): BIZ42_06695, BIZ42_07085.
2) D-Glucosamine 6-phosphate <=> alpha-D-Glucosamine 1-phosphate. alpha-D-Glucosamine 1-phosphate <=> D-Glucosamine 6-phosphate (R02060, EC 5.4.2.10). Catalysed by phosphoglucosamine mutase: BIZ42_03840.
3) alpha-D-Glucosamine 1-phosphate => N-Acetyl-alpha-D-glucosamine 1-phosphate. Acetyl-CoA + alpha-D-Glucosamine 1-phosphate <=> CoA + N-Acetyl-alpha-D-glucosamine 1-phosphate (R05332, EC 2.3.1.157). Catalysed by bifunctional UDP-N-acetylglucosamine pyrophosphorylase / glucosamine-1-phosphate N-acetyltransferase: BIZ42_07125.
4) N-Acetyl-alpha-D-glucosamine 1-phosphate => UDP-N-acetyl-alpha-D-glucosamine. UTP + N-Acetyl-alpha-D-glucosamine 1-phosphate <=> Diphosphate + UDP-N-acetyl-alpha-D-glucosamine (R00416, EC 2.7.7.23). Catalysed by bifunctional UDP-N-acetylglucosamine pyrophosphorylase / glucosamine-1-phosphate N-acetyltransferase: BIZ42_07125.
5) UDP-N-acetyl-alpha-D-glucosamine => UDP-N-acetyl-3-(1-carboxyvinyl)-D-glucosamine. Phosphoenolpyruvate + UDP-N-acetyl-alpha-D-glucosamine <=> UDP-N-acetyl-3-(1-carboxyvinyl)-D-glucosamine + Orthophosphate (R00660, EC 2.5.1.7). Catalysed by UDP-N-acetylglucosamine 1-carboxyvinyltransferase: BIZ42_14145.
6) UDP-N-acetyl-3-(1-carboxyvinyl)-D-glucosamine => UDP-N-acetylmuramate. UDP-N-acetylmuramate + NAD+ <=> UDP-N-acetyl-3-(1-carboxyvinyl)-D-glucosamine + NADH + H+ (R03191, EC 1.3.1.98). Catalysed by UDP-N-acetylmuramate dehydrogenase: BIZ42_17845. Alternatively: UDP-N-acetylmuramate + NADP+ <=> UDP-N-acetyl-3-(1-carboxyvinyl)-D-glucosamine + NADPH + H+ (R03192, EC 1.3.1.98). Catalysed by UDP-N-acetylmuramate dehydrogenase: BIZ42_17845.

Reaction sequence 2:
1) 1,6-Anhydro-N-acetyl-beta-muramate => N-Acetylmuramic acid 6-phosphate. ATP + 1,6-Anhydro-N-acetyl-beta-muramate + H2O <=> ADP + N-Acetylmuramic acid 6-phosphate (R12755, EC 2.7.1.170). Catalysed by anhydro-N-acetylmuramic acid kinase: BIZ42_11055.
2) N-Acetylmuramic acid 6-phosphate => N-Acetylmuramate. N-Acetylmuramic acid 6-phosphate + H2O <=> N-Acetylmuramate + Orthophosphate (R11785, EC 3.1.3.105). Catalysed by N-acetyl-D-muramate 6-phosphate phosphatase: BIZ42_03340.
3) N-Acetylmuramate => N-Acetylmuramic acid alpha-1-phosphate. N-Acetylmuramate + ATP <=> N-Acetylmuramic acid alpha-1-phosphate + ADP (R11024, EC 2.7.1.221). Catalysed by N-acetylmuramate 1-kinase: BIZ42_14200.
4) N-Acetylmuramic acid alpha-1-phosphate => UDP-N-acetylmuramate. N-Acetylmuramic acid alpha-1-phosphate + UTP <=> UDP-N-acetylmuramate + Diphosphate (R11025, EC 2.7.7.99). Catalysed by N-acetyl-alpha-D-muramate 1-phosphate uridylyltransferase: BIZ42_14195.

Reaction sequence 3:
1) alpha-D-Glucose => alpha-D-Glucose 6-phosphate. ATP + alpha-D-Glucose <=> ADP + alpha-D-Glucose 6-phosphate (R01786, EC 2.7.1.2). Catalysed by glucokinase: BIZ42_06710, BIZ42_16945, BIZ42_18110.
2) alpha-D-Glucose 6-phosphate <=> D-Glucose 1-phosphate. D-Glucose 1-phosphate <=> alpha-D-Glucose 6-phosphate (R00959, EC 5.4.2.2). Catalysed by phosphomannomutase / phosphoglucomutase: BIZ42_10995, BIZ42_11960.
3) D-Glucose 1-phosphate <=> UDP-glucose. UTP + D-Glucose 1-phosphate <=> Diphosphate + UDP-glucose (R00289, EC 2.7.7.9). Catalysed by UTP--glucose-1-phosphate uridylyltransferase: BIZ42_17620.

Reaction sequence 4:
1) D-Fructose 6-phosphate <=> D-Mannose 6-phosphate. D-Mannose 6-phosphate <=> D-Fructose 6-phosphate (R00772, EC 5.3.1.8). Catalysed by mannose-1-phosphate guanylyltransferase / mannose-6-phosphate isomerase: BIZ42_11955.
2) D-Mannose 6-phosphate <=> D-Mannose 1-phosphate (R01818, EC 5.4.2.8). Catalysed by phosphomannomutase / phosphoglucomutase: BIZ42_10995, BIZ42_11960.
3) D-Mannose 1-phosphate <=> GDP-mannose. GTP + D-Mannose 1-phosphate <=> Diphosphate + GDP-mannose (R00885, EC 2.7.7.13). Catalysed by mannose-1-phosphate guanylyltransferase / mannose-6-phosphate isomerase: BIZ42_11955.

Reaction sequence 5:
1) UDP-glucose => UDP-glucuronate. UDP-glucose + H2O + 2 NAD+ <=> UDP-glucuronate + 2 NADH + 2 H+ (R00286, EC 1.1.1.22). Catalysed by UDPglucose 6-dehydrogenase: BIZ42_02700, BIZ42_17835.
2) UDP-glucuronate <=> UDP-D-galacturonate (R01385, EC 5.1.3.6). Catalysed by UDP-glucuronate 4-epimerase: BIZ42_09040.

Further reactions:
  N-Acetyl-D-glucosamine => N-Acetyl-D-glucosamine 6-phosphate. ATP + N-Acetyl-D-glucosamine <=> ADP + N-Acetyl-D-glucosamine 6-phosphate (R01201, EC 2.7.1.59). Catalysed by N-acetylglucosamine kinase: BIZ42_08415.
  UDP-glucose <=> UDP-alpha-D-galactose (R00291, EC 5.1.3.2). Catalysed by UDP-glucose 4-epimerase: BIZ42_17875.
  Chitin => N-Acetyl-D-glucosamine. Chitin + H2O <=> N-Acetyl-D-glucosamine + Chitin (R01206, EC 3.2.1.14). Catalysed by chitinase: BIZ42_03685, BIZ42_12080.
  N-Acetyl-D-glucosamine 6-phosphate => D-Glucosamine 6-phosphate. N-Acetyl-D-glucosamine 6-phosphate + H2O <=> D-Glucosamine 6-phosphate + Acetate (R02059, EC 3.5.1.25). Catalysed by N-acetylglucosamine-6-phosphate deacetylase: BIZ42_06690, BIZ42_08430.
  N-Acetyl-D-glucosamine => N-Acetyl-alpha-D-glucosamine 1-phosphate. N-Acetyl-D-glucosamine + ATP <=> N-Acetyl-alpha-D-glucosamine 1-phosphate + ADP (R08968, EC 2.7.1.162, 2.7.1.-). Catalysed by N-acetylmuramate 1-kinase: BIZ42_14200.
  Chitin => Chitobiose. Chitin + H2O <=> Chitobiose + Chitin (R02334, EC 3.2.1.14). Catalysed by chitinase: BIZ42_03685, BIZ42_12080.
  Chitobiose => N-Acetyl-D-glucosamine. Chitobiose + H2O <=> 2 N-Acetyl-D-glucosamine (R00022, EC 3.2.1.52). Catalysed by beta-N-acetylhexosaminidase: BIZ42_04440; hexosaminidase: BIZ42_06720.
  alpha-D-Glucose 6-phosphate <=> beta-D-Fructose 6-phosphate (R02740, EC 5.3.1.9). Catalysed by glucose-6-phosphate isomerase: BIZ42_16890.
  alpha-D-Glucose 6-phosphate <=> D-Fructose 6-phosphate (R13199, EC 5.3.1.9). Catalysed by glucose-6-phosphate isomerase: BIZ42_16890.
  D-Glucose 1-phosphate => dTDP-glucose. dTTP + D-Glucose 1-phosphate <=> Diphosphate + dTDP-glucose (R02328, EC 2.7.7.24). Catalysed by glucose-1-phosphate thymidylyltransferase: BIZ42_11940.
  1,4-beta-D-Xylan => D-Xylose. D-Xylose + 1,4-beta-D-Xylan <=> 1,4-beta-D-Xylan + H2O (R01433, EC 3.2.1.37). Catalysed by xylan 1,4-beta-xylosidase: BIZ42_09760.
  D-Mannose => D-Mannose 6-phosphate. Protein N(pi)-phospho-L-histidine + D-Mannose <=> Protein histidine + D-Mannose 6-phosphate (R02630, EC 2.7.1.191). Catalysed by mannose PTS system EIIA component: BIZ42_14085.
  D-Fructose => D-Fructose 6-phosphate. ATP + D-Fructose <=> ADP + D-Fructose 6-phosphate (R00760, EC 2.7.1.4). Catalysed by fructokinase: BIZ42_18145.

Name of this pathway: Amino sugar and nucleotide sugar metabolism - Stenotrophomonas sp. LM091
KEGG pathway slm00520
Class: Metabolism > Glycan biosynthesis and metabolism

Modules complete in this genome:
  UDP-Glc biosynthesis, Glc => UDP-Glc (M00549)
  UDP-GlcNAc biosynthesis, prokaryotes, Fru-6P => UDP-GlcNAc (M00909)
  UDP-MurNAc biosynthesis, Fru-6P => UDP-MurNAc (M00995)
  UDP-GlcA/GalA biosynthesis, UDP-Glc => UDP-GlcA => UDP-GalA (M00999)
  UDP-MurNAc biosynthesis, anhMurNAc => UDP-MurNAc (M00996)
  GDP-Man biosynthesis, Fru-6P => GDP-Man (M01000)
